Lahtvee2016 - Automatically generated model for S. cerevisiae - etoh60_3 (BioModels MODEL1511100008): Sphingoglycolipid metabolism
Organism: Saccharomyces cerevisiae
20 reactions.

reaction | equation | compartment | EC | gene rule | PMID
ISC1_1_OLD: Inositol phosphosphingolipids phospholipase C | H2O + phosphatidylcholines → choline phosphate + diglycerides | cytosol | 3.1.4.- | - | -
ISC1_2_1_OLD: Inositol phosphosphingolipids phospholipase C | diglycerides + inositol-phosphoryl-D-ceramide → 1-phosphatidyl-1D-myo-inositols + D-ceramide | cytosol | 3.1.4.- | - | -
AUR1_1_OLD: Aureobasidin A resistance protein | 1-phosphatidyl-1D-myo-inositols + D-ceramide → diglycerides + inositol-phosphoryl-D-ceramide | cytosol | - | - | -
CSG2_1_OLD: Mannosyl phosphorylinositol ceramide synthase regulatory protein CSG2 | GDP-mannose + inositol-phosphoryl-D-ceramide → mannose-inositol-P-D-ceramide | cytosol | - | - | -
IPT1_1_OLD: Inositolphosphotransferase 1 | 1-phosphatidyl-1D-myo-inositols + mannose-inositol-P-D-ceramide → inositol-mannose-P-inositol-P-D-ceramide | cytosol | 2.-.-.- | - | -
ISC1_3_1_OLD: Inositol phosphosphingolipids phospholipase C | H2O + inositol-phosphoryl-D-ceramide → 1D-myo-inositol 3-phosphate + D-ceramide | cytosol | 3.1.4.- | - | -
AUR1_2_OLD: Aureobasidin A resistance protein | 1-phosphatidyl-1D-myo-inositols + P-ceramide → diglycerides + inositol-phosphoryl-P-ceramide | cytosol | - | - | -
CSG2_2_OLD: Mannosyl phosphorylinositol ceramide synthase regulatory protein CSG2 | GDP-mannose + inositol-phosphoryl-P-ceramide → mannose-inositol-P-P-ceramide | cytosol | - | - | -
IPT1_2_OLD: Inositolphosphotransferase 1 | 1-phosphatidyl-1D-myo-inositols + mannose-inositol-P-P-ceramide → inositol-mannose-P-inositol-P-P-ceramide | cytosol | 2.-.-.- | - | -
ISC1_3_2_OLD: Inositol phosphosphingolipids phospholipase C | H2O + inositol-phosphoryl-P-ceramide → 1D-myo-inositol 3-phosphate + P-ceramide | cytosol | 3.1.4.- | - | -
SCS7_OLD: Inositolphosphorylceramide-B C-26 hydroxylase | NADH + O2 + P-ceramide → NADP(+) + D-ceramide | cytosol | 1.-.-.- | - | -
LCB1_OLD: Serine palmitoyltransferase 1 | palmitoyl-CoA + L-serine → 3-dehydrosphinganine + coenzyme A + CO2 | cytosol | 2.3.1.50 | - | -
TSC10_OLD: 3-ketodihydrosphingosine reductase TSC10 | 3-dehydrosphinganine + NADPH → sphinganine + NADP(+) | cytosol | 1.1.1.102 | - | -
LAC1_1_OLD: Sphingosine N-acyltransferase LAC1 | sphinganine + C26-CoA → coenzyme A + D-ceramide | cytosol | 2.3.1.24 | - | -
LCB4_1_OLD: Sphingoid long chain base kinase 4 | ATP + sphinganine → ADP + sphinganine 1-phosphate | cytosol | 2.7.1.91 | - | -
LCB3_1_OLD: Sphingosine-1-phosphate phosphatase 1 | sphinganine 1-phosphate + H2O → sphinganine + phosphate | cytosol | 3.1.3.- | - | -
SUR2_OLD: Sphingolipid C4-hydroxylase SUR2 | sphinganine + NADPH + O2 → phytosphingosine + NADP(+) + H2O | cytosol | 1.-.-.- | - | -
LAC1_2_OLD: Sphingosine N-acyltransferase LAC1 | phytosphingosine + C26-CoA → coenzyme A + P-ceramide | cytosol | 2.3.1.24 | - | -
LCB4_2_OLD: Sphingoid long chain base kinase 4 | ATP + phytosphingosine → ADP + phytosphingosine 1-phosphate | cytosol | 2.7.1.91 | - | -
LCB3_2_OLD: Sphingosine-1-phosphate phosphatase 1 | phytosphingosine 1-phosphate + H2O → phytosphingosine + phosphate | cytosol | 3.1.3.- | - | -